Citric Acid Cycle in Clostridium sp.
Subsystem of Clostridium sp. L2-50 (cgj-tang/MAMBO_MCMC_run), a genome-scale metabolic model of Clostridium sp.. It holds 4 reactions and 7 genes.
The model file names no subsystems; reactions are grouped by the subsystem or pathway that their identifiers have in BiGG, VMH, KEGG or MetaCyc, so a group may be only a fragment of its pathway.

- Fumarate + Water <-> (S)-malate(2-) in the cytosol. fumarase (EC 4.2.1.2), encoded by 411489.7.peg.1448 [g193] or 411489.7.peg.1449 [g194].
- Isocitrate + Nicotinamide adenine dinucleotide phosphate -> 2-Oxoglutarate + carbon dioxide + Nicotinamide adenine dinucleotide phosphate - reduced in the cytosol. isocitrate dehydrogenase (NADP) (EC 1.1.1.42), encoded by 411489.7.peg.1195 [g269].
- Citrate + Coenzyme A + proton <-> Acetyl-CoA + Water + Oxaloacetate in the cytosol. Oxaloacetate synthase, reversible (EC 2.3.3.1, 2.3.3.3, 4.1.3.7), encoded by 411489.7.peg.1412 [g336] or 411489.7.peg.2318 [g337] or 411489.7.peg.930 [g338].
- ATP + Oxaloacetate <-> ADP + carbon dioxide + Phosphoenolpyruvate in the cytosol. phosphoenolpyruvate carboxykinase (EC 4.1.1.49), encoded by 411489.7.peg.1655 [g384].